A KEGG organism pathway
Organism: Synechocystis sp. PCC 7338 (Prokaryotes > Bacteria > Cyanobacteriota > Synechocystis)
Derived from the reference map by orthology, which does not show that the pathway is active here.
Only part of this genome's gene assignments is listed here.

[Reactions]
5-Oxopentanoate <=> Glutarate. 5-Oxopentanoate + NAD+ + H2O <=> Glutarate + NADH + H+ (R02401, EC 1.2.1.20). Catalysed by succinate-semialdehyde dehydrogenase / glutarate-semialdehyde dehydrogenase: HTZ78_10910.
(S)-2-Hydroxyglutarate => 2-Oxoglutarate. (S)-2-Hydroxyglutarate + Quinone <=> 2-Oxoglutarate + Hydroquinone (R12217, EC 1.1.5.13). Catalysed by (S)-2-hydroxyglutarate dehydrogenase: lhgO (HTZ78_06020).
Enzyme N6-(dihydrolipoyl)lysine => Enzyme N6-(lipoyl)lysine. Enzyme N6-(dihydrolipoyl)lysine + NAD+ <=> Enzyme N6-(lipoyl)lysine + NADH + H+ (R07618, EC 1.8.1.4). Catalysed by dihydrolipoyl dehydrogenase: lpdA (HTZ78_01265).

This pathway is Lysine degradation - Synechocystis sp. PCC 7338.
KEGG pathway synh00310
Class: Metabolism > Amino acid metabolism
